Ubiquinone and other terpenoid-quinone biosynthesis in Campylobacter rectus
Subsystem of 203.100 (emmamglass/ProbioticsAndWomensHealth), a genome-scale metabolic model of Campylobacter rectus. It holds 18 reactions and 20 genes.
The model file names no subsystems; reactions are grouped by the subsystem or pathway that their identifiers have in BiGG, VMH, KEGG or MetaCyc, so a group may be only a fragment of its pathway.
The model names genes by KEGG entries, such as crx:CRECT_1133. These are probably homologs, not this organism's own genes.

- L-Tyrosine + 2-Oxoglutarate ⇌ p-hydroxyphenylpyruvate + L-Glutamate in the cytosol. Tyrosine Transaminase (EC 2.6.1.1, 2.6.1.5, 2.6.1.57), encoded by crx:CRECT_1133 or crx:CRECT_2083.
- 1,4-Dihydroxy-2-naphthoyl-CoA + H2O → 1-4-Dihydroxy-2-naphthoate + CoA + H+ in the cytosol. 1,4-dihydroxy-2-naphthoyl-CoA hydrolase (EC 3.1.2.28), encoded by scl:sce3016.
- Phytyl diphosphate + 1-4-Dihydroxy-2-naphthoate → Demethylphylloquinone + CO2 + PPi + 2 H+ in the cytosol. rxn04673 (EC 2.5.1.-), encoded by cgra:CGRAC_2063.
- Demethylphylloquinone + S-Adenosyl-L-methionine → Vitamin K1 + S-Adenosyl-homocysteine + H+ in the cytosol. rxn04674 (EC 2.1.1.163), encoded by crx:CRECT_2069.
- 2-Octaprenyl-3-methyl-5-hydroxy-6-methoxy-1,4-benzoquinone + S-Adenosyl-L-methionine ⇌ Ubiquinone-8 + S-Adenosyl-homocysteine + 3 H+ in the cytosol. R05614 (EC 2.1.1.64), encoded by pmz:HMPREF0659_A6377 or srd:SD10_07735 or nhm:NHE_0603 or roh:FIU89_00760 or cvo:CVOL_0041 or mthe:MSTHC_2540 or peo:AS203_03010.
- 2-Octaprenyl-6-hydroxyphenol + S-Adenosyl-L-methionine ⇌ 2-Octaprenyl-6-methoxyphenol + S-Adenosyl-homocysteine + H+ in the cytosol. S-Adenosyl-L-Methionine:3-(All-Trans-Octaprenyl)Benzene-1,2-Diol 2-O-Methyltransferase (EC 2.1.1.222), encoded by pmz:HMPREF0659_A6377 or srd:SD10_07735 or nhm:NHE_0603 or roh:FIU89_00760 or cvo:CVOL_0041 or mthe:MSTHC_2540 or peo:AS203_03010.
- 3-Polyprenylcatechol + S-Adenosyl-L-methionine ⇌ 2-Polyprenyl-6-methoxyphenol + S-Adenosyl-homocysteine + H+ in the cytosol. S-Adenosyl-L-Methionine:3-Polyprenylcatechol 1-O-Methyltransferase; (EC 2.1.1.-, 2.1.1.222), encoded by pmz:HMPREF0659_A6377 or srd:SD10_07735 or nhm:NHE_0603 or roh:FIU89_00760 or cvo:CVOL_0041 or mthe:MSTHC_2540 or peo:AS203_03010.
- 2-Polyprenyl-3-methyl-5-hydroxy-6-methoxy-1,4-benzoquinone + S-Adenosyl-L-methionine ⇌ S-Adenosyl-homocysteine + Q in the cytosol. R08781 (EC 2.1.1.114, 2.1.1.64), encoded by pmz:HMPREF0659_A6377 or srd:SD10_07735 or nhm:NHE_0603 or roh:FIU89_00760 or cvo:CVOL_0041 or mthe:MSTHC_2540 or peo:AS203_03010.
- 2-Polyprenyl-6-methoxy-1,4-benzoquinone + S-Adenosyl-L-methionine ⇌ 2-Polyprenyl-3-methyl-6-methoxy-1,4-benzoquinone + S-Adenosyl-homocysteine + H+ in the cytosol. R08774 (EC 2.1.1.201), encoded by crx:CRECT_2069.
- 2dmmq7 + S-Adenosyl-L-methionine ⇌ S-Adenosyl-homocysteine + H+ + mql7 in the cytosol. S-Adenosyl-L-Methione:Demethylmenaquinone Methyltransferase (EC 2.1.1.163), encoded by crx:CRECT_2069.
- Demethylmenaquinol + S-Adenosyl-L-methionine ⇌ S-Adenosyl-homocysteine + H+ + Menaquinol in the cytosol. S-adenosyl-L-methione:demethylmenaquinol methyltransferase (EC 2.1.1.163), encoded by crx:CRECT_2069.
- NADH + H+ + mql7 ⇌ NAD + Menaquinol in the cytosol. Nadh:Menaquinone Oxidoreductase (EC 1.6.5.2), encoded by cvi:CV_0290 or rsh:Rsph17029_3750.
- 4-Hydroxybenzoyl-CoA + H2O → 4-Hydroxybenzoate + CoA + H+ in the cytosol. 4-Hydroxybenzoyl-CoA hydrolase (EC 3.1.2.23), encoded by kak:Kalk_19945.
- Farnesylfarnesylgeraniol + 4-Hydroxybenzoate → 3-Octaprenyl-4-hydroxybenzoate + PPi + H+ in the cytosol. All-Trans-Octaprenyl-Diphosphate:4-Hydroxybenzoate 3-Octaprenyltransferase (EC 2.5.1.-, 2.5.1.39), encoded by crx:CRECT_2120.
- Polyprenyl diphosphate + 4-Hydroxybenzoate ⇌ 4-Hydroxy-3-polyprenylbenzoate + PPi + H+ in the cytosol. Polyisopentenylpyrolinate:4-hydroxybenzoate nonaprenyltransferase (EC 2.5.1.-, 2.5.1.39), encoded by crx:CRECT_2120.
- 2-Polyprenylphenol + CO2 ⇌ H+ + 4-Hydroxy-3-polyprenylbenzoate in the cytosol. 4-hydroxy-3-polyprenylbenzoate carboxy-lyase (EC 4.1.1.-), encoded by crx:CRECT_1018 or cju:C8J_0719.
- Dehypoxanthine futalosine → Cyclic de-hypoxanthine futalosine + 2 H+ in the cytosol. R08588 (EC 1.21.-.-), encoded by crx:CRECT_1528 or tmai:FVE67_02820.
- 2-Octaprenyl-6-methoxy-1,4-benzoquinone + S-Adenosyl-L-methionine → 2-Octaprenyl-3-methyl-6-methoxy-1,4-benzoquinone + S-Adenosyl-homocysteine + H+ in the cytosol. rxn03397_c (EC 2.1.1.201), encoded by crx:CRECT_2069.